Lipopolysaccharide biosynthesis in Shigella sonnei (strain Ss046)
Subsystem of Path2Models BMID000000140468, a genome-scale metabolic model of Shigella sonnei (strain Ss046). It holds 21 reactions and 29 genes.
The model assigns no subsystems; reactions are grouped by the KEGG pathway of their KEGG reaction, so a group may be only a fragment of its pathway. Arrows are two-way because the pipeline did not curate directions.

1. UDPglucose:lipopolysaccharide glucosyltransferase (MNXR59304_i), EC 2.4.1.-, 2.4.1.58
   UDP + D-glucosyllipopolysaccharide <-> 1-acyl-sn-glycero-3-phosphoserine + UDP-D-glucose(2-)  (intracellular)
   Genes: SSON_3779

2. D-glycero-beta-D-manno-heptose-7-phosphate aldose-ketose-isomerase (MNXR4759_i), EC 5.3.1.28
   sedoheptulose 7-phosphate(2-) <-> D-glycero-beta-D-manno-heptose 7-phosphate  (intracellular)
   Genes: SSON_0264

3. ATP:D-glycero-beta-D-manno-heptose 7-phosphate 1-phosphotransferase (MNXR2785_i), EC 2.7.1.167
   H(+) + D-glycero-beta-D-manno-heptose 1,7-bisphosphate + ADP <-> D-glycero-beta-D-manno-heptose 7-phosphate + ATP  (intracellular)
   Genes: SSON_3189

4. D-glycero-beta-D-manno-heptose 1,7-bisphosphate 7-phosphohydrolase (MNXR2786_i), EC 3.1.3.82
   D-glycero-beta-D-manno-heptose 1,7-bisphosphate + H2O <-> D-glycero-beta-D-manno-heptose 1-phosphate + phosphate  (intracellular)
   Genes: SSON_0214 or MetaCyc_GJJF_213_MONOMER

5. ATP:D-glycero-beta-D-manno-heptose 1-phosphate adenylyltransferase (MNXR55602_i), EC 2.7.7.70
   H(+) + D-glycero-beta-D-manno-heptose 1-phosphate + ATP <-> diphosphate(3-) + ADP-D-glycero-D-manno-heptose(2-)  (intracellular)
   Genes: SSON_3189 or MetaCyc_GJJF_3184_MONOMER

6. ADP-D-glycero-D-manno-heptose 6-epimerase (MNXR55011_i), EC 5.1.3.20
   ADP-D-glycero-D-manno-heptose(2-) <-> ADP-L-glycero-beta-D-manno-heptose  (intracellular)
   Genes: SSON_3786 or MetaCyc_GJJF_3781_MONOMER

7. CTP:3-deoxy-D-manno-octulosonate cytidylyltransferase (MNXR3174_i), EC 2.7.7.38
   H(+) + diphosphate(3-) + CMP-3-deoxy-D-manno-octulosonate <-> CTP(3-) + 3-deoxy-D-manno-octulosonate  (intracellular)
   Genes: SSON_0920 or MetaCyc_GJJF_917_MONOMER

8. 3-Deoxy-D-manno-octulosonate-8-phosphate 8-phosphohydrolase (MNXR3175_i), EC 3.1.3.45
   phosphate + 3-deoxy-D-manno-octulosonate <-> 8-phosphonato-3-deoxy-D-manno-oct-2-ulosonate(3-) + H2O  (intracellular)
   Genes: SSON_3346 or MetaCyc_GJJF_3341_MONOMER

9. phosphoenolpyruvate:D-arabinose-5-phosphate C-(1-carboxyvinyl)transferase (phosphate-hydrolysing, 2-carboxy-2-oxoethyl-forming) (MNXR3176_i), EC 2.5.1.55, 4.1.2.16
   D-arabinose 5-phosphate + H2O + phosphoenolpyruvate <-> 8-phosphonato-3-deoxy-D-manno-oct-2-ulosonate(3-) + phosphate  (intracellular)
   Genes: SSON_1963 or MetaCyc_GJJF_1959_MONOMER

10. R05075 (MNXR26675_i), EC 2.3.1.-
   holo-[acyl-carrier protein] + Kdo2-lipid A(6-) <-> (KDO)2-(lauroyl)-lipid IVA + myristoyl-[acyl-carrier protein]  (intracellular)
   Genes: SSON_1286

11. R05146 (MNXR37169_i), EC 2.3.1.-
   (KDO)2-(lauroyl)-lipid IVA + holo-[acyl-carrier protein] <-> a dodecanoyl-[acp] + (KDO)2-lipid IVA  (intracellular)
   Genes: SSON_1074 or MetaCyc_GJJF_1071_MONOMER

12. CMP-3-deoxy-D-manno-oct-2-ulosonate:(KDO)-lipid IVA 3-deoxy-D-manno-oct-2-ulosonate transferase (MNXR3620_i), EC 2.4.99.13
   H(+) + CMP + (KDO)2-lipid IVA <-> (KDO)-lipid IVA + CMP-3-deoxy-D-manno-octulosonate  (intracellular)
   Genes: SSON_3774 or MetaCyc_GJJF_3769_MONOMER

13. CMP-3-deoxy-D-manno-oct-2-ulosonate:lipid IVA 3-deoxy-D-manno-oct-2-ulosonate transferase (MNXR3619_i), EC 2.4.99.12
   H(+) + (KDO)-lipid IVA + CMP <-> lipid IVA(4-) + CMP-3-deoxy-D-manno-octulosonate  (intracellular)
   Genes: SSON_3774 or MetaCyc_GJJF_3769_MONOMER

14. ATP:2,3,2',3'-tetrakis(3-hydroxytetradecanoyl)-D-glucosaminyl-beta-D-1,6-glucosaminyl-alpha-phosphate 4-O'-phosphotransferase (MNXR5010_i), EC 2.7.1.130
   H(+) + lipid IVA(4-) + ADP <-> lipid A disaccharide + ATP  (intracellular)
   Genes: SSON_0917 or MetaCyc_GJJF_914_MONOMER

15. UDP-2,3-bis(3-hydroxytetradecanoyl)glucosamine:2,3-bis-(3-hydroxytetradecanoyl)-alpha-D-glucosaminyl-1-phosphate 2,3-bis(3-hydroxytetradecanoyl)-glucosaminyltransferase (MNXR55674_i), EC 2.4.1.182
   H(+) + lipid A disaccharide + UDP <-> UDP-2,3-bis(3-hydroxytetradecanoyl)-D-glucosamine(2-) + lipid X(2-)  (intracellular)
   Genes: SSON_0194 or MetaCyc_GJJF_193_MONOMER

16. UDP-2,3-bis[(3R)-3-hydroxymyristoyl]-alpha-D-glucosamine 2,3-bis[(3R)-3-hydroxymyristoyl]-beta-D-glucosaminyl 1-phosphate phosphohydrolase (MNXR5314_i), EC 3.6.1.54
   2 H(+) + lipid X(2-) + UMP(2-) <-> UDP-2,3-bis(3-hydroxytetradecanoyl)-D-glucosamine(2-) + H2O  (intracellular)
   Genes: SSON_0494 or MetaCyc_GJJF_493_MONOMER

17. (3R)-3-hydroxymyristoyl-[acyl-carrier protein]:UDP-3-O-[(3R)-3-hydroxymyristoyl]-alpha-D-glucosamine N-acetyltransferase (MNXR36061_i), EC 2.3.1.191
   UDP-2,3-bis(3-hydroxytetradecanoyl)-D-glucosamine(2-) + holo-[acyl-carrier protein] <-> (3R)-3-Hydroxytetradecanoyl-[acyl-carrier protein] + UDP-3-O-[(3R)-3-hydroxytetradecanoyl]-D-glucosamine(1-)  (intracellular)
   Genes: SSON_0191

18. (R)-3-Hydroxytetradecanoly-[acyl-carrier-protein]:UDP-N-acetyl-glucosamine 3-O-(3-hydroxytetradecanoyl)transferase (MNXR36064_i), EC 2.3.1.129
   UDP-3-O-[(3R)-3-hydroxytetradecanoyl]-N-acetyl-alpha-D-glucosamine + holo-[acyl-carrier protein] <-> (3R)-3-Hydroxytetradecanoyl-[acyl-carrier protein] + UDP-N-acetyl-alpha-D-glucosamine(2-)  (intracellular)
   Genes: SSON_0193

19. UDP-3-O-[(3R)-3-hydroxymyristoyl]-N-acetylglucosamine amidohydrolase (MNXR56025_i), EC 3.5.1.108
   H2O + UDP-3-O-[(3R)-3-hydroxytetradecanoyl]-N-acetyl-alpha-D-glucosamine <-> UDP-3-O-[(3R)-3-hydroxytetradecanoyl]-D-glucosamine(1-) + acetate  (intracellular)
   Genes: SSON_0104 or MetaCyc_GJJF_103_MONOMER

20. D-glycero-alpha-D-manno-heptose 1,7-bisphosphate 7-phosphohydrolase (MNXR9056_i), EC 3.1.3.83
   H2O + D-glycero-alpha-D-manno-heptose 1,7-bisphosphate <-> D-glycero-alpha-D-manno-heptose 1-phosphate + phosphate  (intracellular)
   Genes: SSON_0214

21. D-glycero-alpha-D-manno-heptose 7-phosphate aldose-ketose-isomerase (MNXR19003_i), EC 5.3.1.28
   sedoheptulose 7-phosphate(2-) <-> D-glycero-alpha-D-manno-heptose 7-phosphate  (intracellular)
   Genes: SSON_0264